Thiamine metabolism in Lacticaseibacillus casei
Subsystem of Lactobacillus casei strain B900021 (Tjmoutinho/Lactobacillus), a genome-scale metabolic model of Lacticaseibacillus casei. It holds 7 reactions and 8 genes.
The model file names no subsystems; reactions are grouped by the subsystem or pathway that their identifiers have in BiGG, VMH, KEGG or MetaCyc, so a group may be only a fragment of its pathway.

reaction | equation | compartment | EC | gene rule | PMID
rxn00440_c: ATP:thiamine diphosphotransferase | ATP + Thiamin <=> AMP + TPP + H+ | cytosol | 2.7.6.2 | 1582__SBML_DOTPSBML_DOT__peg_._1769 | -
rxn00438_c: ATP:thiamin-phosphate phosphotransferase | ATP + H+ + Thiamine phosphate <=> ADP + TPP | cytosol | 2.7.4.16 | 1582__SBML_DOTPSBML_DOT__peg_._1383 | -
rxn01537_c: Thiamin hydrolase | H2O + Thiamin => H+ + Toxopyrimidine + 4-Methyl-5--2-hydroxyethyl-thiazole | cytosol | 3.5.99.2 | 1582__SBML_DOTPSBML_DOT__peg_._2827 or 1582__SBML_DOTPSBML_DOT__peg_._2382 | -
rxn02484_c: ATP:4-amino-5-hydroxymethyl-2-methylpyrimidine 5-phosphotransferase | ATP + Toxopyrimidine <=> ADP + H+ + 4-Amino-5-phosphomethyl-2-methylpyrimidine | cytosol | 2.7.1.49 | 1582__SBML_DOTPSBML_DOT__peg_._1278 or 1582__SBML_DOTPSBML_DOT__peg_._2197 | -
rxn03108_c: ATP:4-amino-2-methyl-5-phosphomethylpyrimidine phosphotransferase | ATP + H+ + 4-Amino-5-phosphomethyl-2-methylpyrimidine <=> ADP + 4-Amino-2-methyl-5-diphosphomethylpyrimidine | cytosol | 2.7.4.7 | 1582__SBML_DOTPSBML_DOT__peg_._1278 or 1582__SBML_DOTPSBML_DOT__peg_._2197 | -
rxn02305_c: 2-methyl-4-amino-5-hydroxymethylpyrimidine-diphosphate:4-methyl-5-(2-phosphoethyl)-thiazole 2-methyl-4-aminopyridine-5-methenyltransferase | 4-Methyl-5--2-phosphoethyl-thiazole + 4-Amino-2-methyl-5-diphosphomethylpyrimidine <=> PPi + Thiamine phosphate | cytosol | 2.5.1.3 | 1582__SBML_DOTPSBML_DOT__peg_._2196 | -
rxn03075_c: ATP:4-methyl-5-(2-hydroxyethyl)-thiazole 2-phosphotransferase | ATP + 4-Methyl-5--2-hydroxyethyl-thiazole <=> ADP + H+ + 4-Methyl-5--2-phosphoethyl-thiazole | cytosol | 2.7.1.50 | 1582__SBML_DOTPSBML_DOT__peg_._2195 | -